De Novo Triacylglycerol Biosynthesis TG(14:1(9Z)/14:1(9Z)/14:1(9Z)) (SMP0020779, PW021654)

Organism: Homo sapiens
Category: Metabolite Pathway / Metabolic

Summary:
A triglyceride (TG, triacylglycerol, TAG, or triacylglyceride) is an ester derived from glycerol and three fatty acids. Triglycerides are the main constituents of body fat in humans and other animals, as well as vegetable fat. They are also present in the blood to enable the bidirectional transference of adipose fat and blood glucose from the liver, and are a major component of human skin oils. (Wikipedia) De novo biosynthesis of triglycerides is also known as the phosphatidic acid pathway, and it is mainly associated with the liver and adipose tissue. All membrane-localized enzymes are coloured dark green in the image. First, dihydroxyacetone phosphate (or glycerone phosphate) from glycolysis is used by the cytosolic enzyme glycerol-3-phosphate dehydrogenase [NAD(+)] to synthesize sn-glycerol 3-phosphate. Second, the mitochondrial outer membrane enzyme glycerol-3-phosphate acyltransferase esterifies an acyl-group to the sn-1 position of sn-glycerol 3-phosphate to form 1-acyl-sn-glycerol 3-phosphate (lysophosphatidic acid or LPA). The next three steps are localized to the endoplasmic reticulum membrane. The enzyme 1-acyl-sn-glycerol-3-phosphate acyltransferase converts LPA into phosphatidic acid (1,2-diacyl-sn-glycerol 3-phosphate) by esterifying an acyl-group to the sn-2 position of the glycerol backbone. Next, magnesium-dependent phosphatidate phosphatase catalyzes the conversion of phosphatidic acid into diacylglycerol. Last, the enzyme diacylglycerol O-acyltransferase synthesizes triacylglycerol from diacylglycerol and a fatty acyl-CoA.

Reactions:
1. NADH + Dihydroxyacetone phosphate + Hydrogen Ion => NAD + Glycerol 3-phosphate; catalysed by Glycerol-3-phosphate dehydrogenase [NAD(+)], cytoplasmic (GPD1)
2. Myristoleoyl-CoA + Glycerol 3-phosphate => Coenzyme A + LPA(14:1(9Z)/0:0); catalysed by Glycerol-3-phosphate acyltransferase 1, mitochondrial (GPAM)
3. Myristoleoyl-CoA + LPA(14:1(9Z)/0:0) => Coenzyme A + PA(14:1(9Z)/14:1(9Z)); catalysed by 1-acyl-sn-glycerol-3-phosphate acyltransferase alpha (AGPAT1)
4. Water + PA(14:1(9Z)/14:1(9Z)) => DG(14:1(9Z)/14:1(9Z)/0:0) + Phosphate; catalysed by Phosphatidate phosphatase LPIN1 (LPIN1)
5. DG(14:1(9Z)/14:1(9Z)/0:0) + Myristoleoyl-CoA => Coenzyme A + TG(14:1(9Z)/14:1(9Z)/14:1(9Z)); catalysed by Diacylglycerol O-acyltransferase 1 (DGAT1)

Linked pathways:
Glycolysis via Dihydroxyacetone phosphate

Proteins:
Glycerol-3-phosphate acyltransferase 1, mitochondrial (GPAM, Q9HCL2); Glycerol-3-phosphate dehydrogenase [NAD(+)], cytoplasmic (GPD1, P21695); 1-acyl-sn-glycerol-3-phosphate acyltransferase alpha (AGPAT1, Q99943); Diacylglycerol O-acyltransferase 1 (DGAT1, O75907); Phosphatidate phosphatase LPIN1 (LPIN1, Q14693)

Metabolites:
Coenzyme A; DG(14:1(9Z)/14:1(9Z)/0:0); Dihydroxyacetone phosphate; Glycerol 3-phosphate; Hydrogen Ion; LPA(14:1(9Z)/0:0); Myristoleoyl-CoA; NAD; NADH; PA(14:1(9Z)/14:1(9Z)); Phosphate; TG(14:1(9Z)/14:1(9Z)/14:1(9Z)); Water

References:
PMID 18238778, PMID 21873652, PMID 16214399, PMID 8944226, PMID 24549054, PMID 7772607, PMID 14702039, PMID 17974005